Path2Models BMID000000141563: Steroid degradation
Organism: Rhodospirillum centenum (strain ATCC 51521 / SW)
6 reactions.
The model assigns no subsystems; reactions are grouped by the KEGG pathway of their KEGG reaction, so a group may be only a fragment of its pathway. Arrows are two-way because the pipeline did not curate directions.

reaction | equation | compartment | EC | gene rule | PMID
4,5:9,10-diseco-3-hydroxy-5,9,17-trioxoandrosta-1(10),2-diene-4-oate hydrolase ( (2Z,4Z)-2-hydroxyhexa-2,4-dienoate-forming) | H2O + 3-Hydroxy-5,9,17-trioxo-4,5:9,10-disecoandrosta-1(10),2-dien-4-oate ⇌ H(+) + 2-Hydroxy-cis-hex-2,4-dienoate + 9,17-dioxo-1,2,3,4,10,19-hexanorandrostan-5-oate | intracellular | 3.7.1.17 | - | -
3,4-Dihydroxy-9,10-secoandrosta-1,3,5(10)-triene-9,17-dione:oxygen 4,5-oxidoreductase (decyclizing) | H(+) + 3-Hydroxy-5,9,17-trioxo-4,5:9,10-disecoandrosta-1(10),2-dien-4-oate ⇌ 3,4-dihydroxy-9,10-secoandrosta-1,3,5(10)-triene-9,17-dione + dioxygen | intracellular | 1.13.11.25 | - | -
3-hydroxy-9,10-secoandrosta-1,3,5(10)-triene-9,17-dione,FMNH2:oxygen oxidoreductase | H(+) + H2O + 3,4-dihydroxy-9,10-secoandrosta-1,3,5(10)-triene-9,17-dione + flavin mononucleotide ⇌ FMNH2 + dioxygen + 3-hydroxy-9,10-secoandrosta-1,3,5(10)-triene-9,17-dione | intracellular | 1.14.14.12 | - | -
R09885 | 3-hydroxy-9,10-secoandrosta-1,3,5(10)-triene-9,17-dione ⇌ 9alpha-hydroxyandrosta-1,4-diene-3,17-dione | intracellular | - | - | -
androsta-1,4-diene-3,17-dione,NADH:oxygen oxidoreductase (9alpha-hydroxylating) | H2O + 9alpha-hydroxyandrosta-1,4-diene-3,17-dione + NAD(+) ⇌ H(+) + NADH(2-) + androsta-1,4-diene-3,17-dione + dioxygen | intracellular | 1.14.13.142 | - | -
androstenedione:acceptor Delta1-oxidoreductase | androstenedione + an oxidized electron acceptor ⇌ AH2 + androsta-1,4-diene-3,17-dione | intracellular | 1.3.99.4 | - | -